bin_013 (David-Lee86/min-com-choc): heptadecane biosynthesis
Organism: an organism or community that the file does not name
3 reactions and 1 gene.

1. RXN-11707
   a stearoyl-[acp] + NAD(P)H + H+ -> octadecanal + NAD(P)+ + a soluble [acyl-carrier protein]  (cytosol)

2. acyl-[acyl-carrier-protein] synthetase  (n-C18:0) (RXN-13268)
   stearate + a soluble [acyl-carrier protein] + ATP -> a stearoyl-[acp] + AMP + diphosphate  (cytosol)
   Genes: bin_013_contig45_32282_34447_+

3. Octadecanal alkane-lyase (OCTADECANAL-DECARBONYLASE-RXN)
   octadecanal + dioxygen + 2 NADPH + H+ -> heptadecane + formate + H2O + 2 NADP+  (cytosol)